One subsystem of Burkholderia.gladioli_4_model (LanCong07/maize), a genome-scale metabolic model of Burkholderia gladioli: 18 reactions and 9 genes.
The model file names no subsystems; reactions are grouped by the subsystem or pathway that their identifiers have in BiGG, VMH, KEGG or MetaCyc, so a group may be only a fragment of its pathway.

reaction | equation | compartment | EC | gene rule | PMID
Galactarate dehydratase | D-Galactarate -> 5-Dehydro-4-deoxy-D-glucarate + H2O | cytosol | 4.2.1.42 | bin2_fa_11 | -
Glycine transaminase | L-Glutamate + Glyoxylate -> 2-Oxoglutarate + Glycine | cytosol | 2.6.1.4, 2.6.1.44 | - | -
Lacaldehyde reductase (S-propane-1,2-diol forming) | H+ + L-Lactaldehyde + Nicotinamide adenine dinucleotide - reduced <-> (S)-Propane-1,2-diol + Nicotinamide adenine dinucleotide | cytosol | 1.1.1.77 | - | -
3-Methylbutanoyl-CoA:(acceptor) 2,3-oxidoreductase | Flavin adenine dinucleotide oxidized + Isovaleryl-CoA <-> 3-Methylbut-2-enoyl-CoA + Flavin adenine dinucleotide reduced | cytosol | 1.3.8.4, 1.3.8.7, 1.3.99.10 | - | -
2-methylcitrate dehydratase | 2-Methylcitrate -> Cis-2-Methylaconitate + H2O | cytosol | 4.2.1.79 | - | -
2-methylisocitrate dehydratase | Cis-2-Methylaconitate + H2O <-> Methylisocitrate | cytosol | 4.2.1.99 | bin2_fa_3 or bin2_fa_4 | -
Phosphoglucomutase | D-Glucose 1-phosphate <-> D-Glucose 6-phosphate | cytosol | 5.4.2.2, 5.4.2.5, 5.4.2.8 | - | -
Alpha,alpha-trehalose-phosphate synthase (UDP-forming) | D-Glucose 6-phosphate + UDPglucose -> H+ + Alpha,alpha'-Trehalose 6-phosphate + UDP | cytosol | 2.4.1.15 | bin2_fa_39 | -
Trehalose-phosphatase | H2O + Alpha,alpha'-Trehalose 6-phosphate -> Phosphate + Trehalose | cytosol | 3.1.3.12 | - | -
Maltose trehalose isomerase | Trehalose <-> Maltose | cytosol | 5.4.99.16 | bin2_fa_18 | -
Phytase (periplasm) | 6 H2O + Myo-Inositol hexakisphosphate -> Myo-Inositol + 6 Phosphate | periplasm | - | - | -
Phosphate acetyltransferase | Phosphate + Propanoyl-CoA -> Coenzyme A + Propanoyl phosphate | cytosol | 2.3.1.222, 2.3.1.8 | bin2_fa_10 | -
Alpha,alpha-trehalase (periplasm) | H2O + Trehalose -> 2 D-Glucose | periplasm | 3.2.1.28 | - | -
Acyl-CoA dehydrogenase (pentanoyl-CoA) | Flavin adenine dinucleotide oxidized + Pentanoyl-CoA <-> Flavin adenine dinucleotide reduced + Pent-2-enoyl-CoA | cytosol | - | bin2_fa_15 | -
Glycerol-3-phosphatase | Glycerol 3-phosphate + H2O -> Glycerol + Phosphate | cytosol | 3.1.3.2, 3.1.3.21 | - | -
Glycerol kinase | ATP + Glycerol -> ADP + Glycerol 3-phosphate + H+ | cytosol | 2.7.1.30 | bin2_fa_50 | -
Phenylacetate-CoA ligase | ATP + Coenzyme A + Phenylacetic acid -> AMP + Phenylacetyl-CoA + Diphosphate | cytosol | 6.2.1.30 | bin2_fa_29 | -
Phenylacetyl-CoA thioesterase | H2O + Phenylacetyl-CoA -> Coenzyme A + H+ + Phenylacetic acid | cytosol | - | - | -

Subsystem: Alternate Carbon Metabolism